One subsystem of Path2Models BMID000000142005, a genome-scale metabolic model of Myxococcus fulvus (strain ATCC BAA-855 / HW-1): 12 reactions and 25 genes.
The model assigns no subsystems; reactions are grouped by the KEGG pathway of their KEGG reaction, so a group may be only a fragment of its pathway. Arrows are two-way because the pipeline did not curate directions.

1. Succinate-semialdehyde:NADP+ oxidoreductase, EC 1.2.1.16, 1.2.1.79
   2 H(+) + succinate(2-) + NADPH ⇌ 4-oxobutanoate + H2O + NADP(+)  (intracellular)
   Genes: LILAB_05810 or MetaCyc_GJEO_4394_MONOMER or MetaCyc_GJEO_2893_MONOMER
   KEGG R00714

2. Succinate-semialdehyde:NAD+ oxidoreductase, EC 1.2.1.16, 1.2.1.24
   2 H(+) + NADH(2-) + succinate(2-) ⇌ 4-oxobutanoate + H2O + NAD(+)  (intracellular)
   Genes: LILAB_05810 or MetaCyc_GJEO_2893_MONOMER
   KEGG R00713

3. 3,4-dihydroxyphenylethyleneglycol:NAD+ oxidoreductase, EC 1.1.1.1
   3,4-dihydroxyphenylethyleneglycol + NAD(+) ⇌ H(+) + NADH(2-) + 3,4-dihydroxymandelaldehyde  (intracellular)
   Genes: LILAB_06415 or LILAB_10925 or MetaCyc_GJEO_1273_MONOMER or MetaCyc_GJEO_2481_MONOMER or MetaCyc_GJEO_4428_MONOMER or MetaCyc_GJEO_5551_MONOMER or MetaCyc_GJEO_7148_MONOMER
   KEGG R04880

4. 4-Hydroxyphenylethanol:NAD+ oxidoreductase, EC 1.1.1.1, 1.1.1.90
   H(+) + NADH(2-) + (4-hydroxyphenyl)acetaldehyde ⇌ 2-(4-hydroxyphenyl)ethanol + NAD(+)  (intracellular)
   Genes: MetaCyc_GJEO_1273_MONOMER or MetaCyc_GJEO_2481_MONOMER or MetaCyc_GJEO_4428_MONOMER or MetaCyc_GJEO_5551_MONOMER or MetaCyc_GJEO_7148_MONOMER
   KEGG R04304

5. 3-Maleylpyruvate cis-trans-isomerase, EC 5.2.1.2, 5.2.1.4
   3-maleylpyruvate ⇌ 3-fumarylpyruvate  (intracellular)
   Genes: LILAB_14730
   KEGG R03868

6. Homogentisate:oxygen 1,2-oxidoreductase (decyclizing), EC 1.13.11.5
   H(+) + 4-maleylacetoacetate ⇌ homogentisate + dioxygen  (intracellular)
   Genes: LILAB_21630 or MetaCyc_GJEO_4323_MONOMER
   KEGG R02519

7. 4-Hydroxyphenylpyruvate:oxygen oxidoreductase (hydroxylating,decarboxylating), EC 1.13.11.27
   CO(2) + homogentisate ⇌ 3-(4-hydroxyphenyl)pyruvate + dioxygen  (intracellular)
   Genes: LILAB_21625 or MetaCyc_GJEO_4322_MONOMER
   KEGG R02521

8. L-tyrosine:2-oxoglutarate aminotransferase, EC 2.6.1.1, 2.6.1.5, 2.6.1.57, 2.6.1.9
   2-oxoglutarate + L-tyrosine zwitterion ⇌ 3-(4-hydroxyphenyl)pyruvate + L-glutamate  (intracellular)
   Genes: LILAB_06190 or LILAB_24705 or LILAB_28305 or LILAB_29280 or MetaCyc_GJEO_5394_MONOMER
   KEGG R00734

9. L-Tyrosine:oxygen oxidoreductase (deaminating), EC 1.4.3.2
   H(+) + H2O + dioxygen + L-tyrosine zwitterion ⇌ H(+) + NH4(+) + 3-(4-hydroxyphenyl)pyruvate + hydrogen peroxide  (intracellular)
   Genes: LILAB_06190 or LILAB_24705 or LILAB_28305 or LILAB_29280
   KEGG R00729

10. L-tyrosine:pyruvate aminotransferase, EC 2.6.1.58
   pyruvate + L-tyrosine zwitterion ⇌ 3-(4-hydroxyphenyl)pyruvate + L-alanine zwitterion  (intracellular)
   Genes: LILAB_06190 or LILAB_24705 or LILAB_28305 or LILAB_29280
   KEGG R09254

11. 4-Maleylacetoacetate cis-trans-isomerase, EC 5.2.1.2
   4-maleylacetoacetate ⇌ 4-fumarylacetoacetate(2-)  (intracellular)
   Genes: MetaCyc_GJEO_2933_MONOMER
   KEGG R03181

12. 4-fumarylacetoacetate fumarylhydrolase, EC 3.7.1.2
   H2O + 4-fumarylacetoacetate(2-) ⇌ H(+) + acetoacetate + fumarate(2-)  (intracellular)
   Genes: LILAB_14725 or MetaCyc_GJEO_69_MONOMER or MetaCyc_GJEO_2932_MONOMER or MetaCyc_GJEO_3314_MONOMER
   KEGG R01364

Genes: LILAB_21625, MetaCyc_GJEO_4322_MONOMER, LILAB_05810, MetaCyc_GJEO_2893_MONOMER, MetaCyc_GJEO_4394_MONOMER, LILAB_06415, LILAB_10925, MetaCyc_GJEO_1273_MONOMER, MetaCyc_GJEO_2481_MONOMER, MetaCyc_GJEO_4428_MONOMER, MetaCyc_GJEO_5551_MONOMER, MetaCyc_GJEO_7148_MONOMER, LILAB_14730, LILAB_21630, MetaCyc_GJEO_4323_MONOMER, LILAB_06190, LILAB_24705, LILAB_28305, LILAB_29280, MetaCyc_GJEO_5394_MONOMER, LILAB_14725, MetaCyc_GJEO_69_MONOMER, MetaCyc_GJEO_2932_MONOMER, MetaCyc_GJEO_3314_MONOMER, MetaCyc_GJEO_2933_MONOMER

Subsystem: Tyrosine metabolism